# Metabolic pathways - Sinomonas atrocyanea (part 8 of 8)
KEGG pathway satk01100
Organism: Sinomonas atrocyanea (Prokaryotes > Bacteria > Actinomycetota > Sinomonas)
The steps and any description are KEGG's general ones. This genome's genes are matched to them by orthology.

[Further reactions]
* 4-Hydroxy-2-oxoglutarate <=> Glyoxylate. 4-Hydroxy-2-oxoglutarate <=> Pyruvate + Glyoxylate (R00470, EC 4.1.3.42). Catalysed by 2-dehydro-3-deoxyphosphogluconate aldolase / (4S)-4-hydroxy-2-oxoglutarate aldolase: SA2016_0410, SA2016_2243, SA2016_3590, SA2016_3685, SA2016_3779.
* L-Asparagine <=> L-Aspartate. L-Asparagine + H2O <=> L-Aspartate + Ammonia (R00485, EC 3.5.1.1). Catalysed by L-asparaginase: SA2016_3979.
* L-Asparagine <=> L-Aspartate. ATP + L-Aspartate + L-Glutamine + H2O <=> AMP + Diphosphate + L-Asparagine + L-Glutamate (R00578, EC 6.3.5.4). Catalysed by asparagine synthase (glutamine-hydrolysing): SA2016_2178.
* ITP <=> IMP. ITP + H2O <=> IMP + Diphosphate (R00720, EC 3.6.1.66). Catalysed by XTP/dITP diphosphohydrolase: SA2016_2502.
* ITP <=> IDP. ATP + IDP <=> ADP + ITP (R00722, EC 2.7.4.6). Catalysed by nucleoside-diphosphate kinase: SA2016_2330.
* Ethanol <=> Acetaldehyde. Ethanol + NADP+ <=> Acetaldehyde + NADPH + H+ (R00746, EC 1.1.1.2). Catalysed by alcohol dehydrogenase (NADP+): SA2016_2557, SA2016_3698.
* Ethanol <=> Acetaldehyde. Ethanol + NAD+ <=> Acetaldehyde + NADH + H+ (R00754, EC 1.1.1.1). Catalysed by S-(hydroxymethyl)glutathione dehydrogenase / alcohol dehydrogenase: SA2016_2255; alcohol dehydrogenase, propanol-preferring: SA2016_0508, SA2016_3955.
* Dolichyl phosphate D-mannose <=> GDP-mannose + Dolichyl phosphate. GDP-mannose + Dolichyl phosphate <=> GDP + Dolichyl phosphate D-mannose (R01009, EC 2.4.1.83). Catalysed by dolichol-phosphate mannosyltransferase: SA2016_2048.
* D-Ribose <=> D-Ribose 5-phosphate. ATP + D-Ribose <=> ADP + D-Ribose 5-phosphate (R01051, EC 2.7.1.15). Catalysed by ribokinase: SA2016_0453.
* O-Acetyl-L-homoserine <=> L-Homocysteine. O-Acetyl-L-homoserine + Hydrogen sulfide <=> L-Homocysteine + Acetate (R01287, EC 2.5.1.49). Catalysed by O-acetylhomoserine (thiol)-lyase: SA2016_0493, SA2016_1581.
* 5-Methylcytosine <=> Thymine. 5-Methylcytosine + H2O <=> Thymine + Ammonia (R01411, EC 3.5.4.1). Catalysed by cytosine/creatinine deaminase: SA2016_1116.
* D-Xylose <=> D-Xylulose (R01432, EC 5.3.1.5). Catalysed by xylose isomerase: SA2016_0472.
* D-Xylose <=> Xylitol. Xylitol + Oxygen <=> D-Xylose + Hydrogen peroxide (R07152, EC 1.1.3.41). Catalysed by alditol oxidase: SA2016_0475.
* Deoxycytidine <=> dCMP. dCMP + H2O <=> Deoxycytidine + Orthophosphate (R01664, EC 3.1.3.5). Catalysed by 5'-nucleotidase: SA2016_0433.
* (R)-S-Lactoylglutathione <=> (R)-Lactate. (R)-S-Lactoylglutathione + H2O <=> Glutathione + (R)-Lactate (R01736, EC 3.1.2.6). Catalysed by hydroxyacylglutathione hydrolase: SA2016_0348, SA2016_2929.
* O-Acetyl-L-homoserine <=> L-Homoserine. Acetyl-CoA + L-Homoserine <=> CoA + O-Acetyl-L-homoserine (R01776, EC 2.3.1.31). Catalysed by homoserine O-acetyltransferase/O-succinyltransferase: SA2016_1582.
* Quinate <=> 3-Dehydroquinate. Quinate + NAD+ <=> 3-Dehydroquinate + NADH + H+ (R01872, EC 1.1.1.24). Catalysed by quinate/shikimate dehydrogenase (NAD+): SA2016_3914, SA2016_3943.
* O-Acetyl-L-homoserine <=> L-Homocysteine. O-Acetyl-L-homoserine + Thiosulfate + Thioredoxin + H+ <=> L-Homocysteine + Sulfite + Thioredoxin disulfide + Acetate (R02026). Catalysed by cystathionine gamma-synthase: SA2016_0770, SA2016_3102; O-acetylhomoserine (thiol)-lyase: SA2016_0493, SA2016_1581.
* Imidazole-4-acetaldehyde <=> Imidazole-4-acetate. Imidazole-4-acetaldehyde + NAD+ + H2O <=> Imidazole-4-acetate + NADH + H+ (R04065, EC 1.2.1.3). Catalysed by aldehyde dehydrogenase (NAD+): SA2016_3865.
* Mannitol <=> D-Mannitol 1-phosphate. D-Mannitol 1-phosphate + H2O <=> Mannitol + Orthophosphate (R02167, EC 3.1.3.22). Catalysed by mannitol-1-/sugar-/sorbitol-6-phosphatase: SA2016_1208.
* D-Mannitol 1-phosphate <=> D-Fructose 6-phosphate. D-Mannitol 1-phosphate + NAD+ <=> D-Fructose 6-phosphate + NADH + H+ (R00758, EC 1.1.1.17). Catalysed by mannitol-1-phosphate 5-dehydrogenase: SA2016_3201.
* Nicotinamide-beta-riboside <=> Nicotinamide. Nicotinamide-beta-riboside + Orthophosphate <=> Nicotinamide + alpha-D-Ribose 1-phosphate (R02294, EC 2.4.2.1). Catalysed by purine-nucleoside phosphorylase: SA2016_1518.
* Nicotinamide-beta-riboside <=> Nicotinamide D-ribonucleotide. Nicotinamide D-ribonucleotide + H2O <=> Nicotinamide-beta-riboside + Orthophosphate (R02323, EC 3.1.3.5). Catalysed by 5'-nucleotidase: SA2016_0433.
* Nicotinamide D-ribonucleotide <=> NAD+. NAD+ + H2O <=> AMP + Nicotinamide D-ribonucleotide (R00103, EC 3.6.1.22). Catalysed by NAD+ diphosphatase: SA2016_2672.
* Nicotinamide D-ribonucleotide <=> NAD+. ATP + Nicotinamide D-ribonucleotide <=> Diphosphate + NAD+ (R00137, EC 2.7.7.18). Catalysed by nicotinate-nucleotide adenylyltransferase: SA2016_2320.
* Nicotinamide D-ribonucleotide <=> Nicotinate D-ribonucleotide. Nicotinamide D-ribonucleotide + H2O <=> Nicotinate D-ribonucleotide + Ammonia (R02322, EC 3.5.1.42). Catalysed by nicotinamide-nucleotide amidase: SA2016_1683.
* L-Rhamnose <=> L-Rhamnulose (R02437, EC 5.3.1.14). Catalysed by L-rhamnose isomerase / sugar isomerase: SA2016_3692.
* L-Rhamnulose <=> L-Rhamnulose 1-phosphate. ATP + L-Rhamnulose <=> ADP + L-Rhamnulose 1-phosphate (R03014, EC 2.7.1.5). Catalysed by rhamnulokinase: SA2016_3694.
* 2-Dehydro-3-deoxy-L-rhamnonate <=> 2,4-Diketo-3-deoxy-L-fuconate. 2-Dehydro-3-deoxy-L-rhamnonate + NAD+ <=> 2,4-Diketo-3-deoxy-L-fuconate + NADH + H+ (R11339, EC 1.1.1.401). Catalysed by 2-dehydro-3-deoxy-L-rhamnonate dehydrogenase (NAD+): SA2016_3915.
* Deoxycytidine <=> Deoxyuridine. Deoxycytidine + H2O <=> Deoxyuridine + Ammonia (R02485, EC 3.5.4.5). Catalysed by cytidine deaminase: SA2016_1390.
* Deoxyuridine <=> dUMP. ATP + Deoxyuridine <=> ADP + dUMP (R02099, EC 2.7.1.21). Catalysed by thymidine kinase: SA2016_1865.
* Deoxyuridine <=> dUMP. dUMP + H2O <=> Deoxyuridine + Orthophosphate (R02102, EC 3.1.3.5). Catalysed by 5'-nucleotidase: SA2016_0433.
* Deoxyuridine <=> Uracil. Deoxyuridine + Orthophosphate <=> Uracil + 2-Deoxy-D-ribose 1-phosphate (R02484, EC 2.4.2.4, 2.4.2.1). Catalysed by thymidine phosphorylase: SA2016_1391; purine-nucleoside phosphorylase: SA2016_1518.
* Mannitol <=> D-Mannitol 1-phosphate. Protein N(pi)-phospho-L-histidine + Mannitol <=> Protein histidine + D-Mannitol 1-phosphate (R02704, EC 2.7.1.197). Catalysed by mannitol PTS system EIICBA or EIICB component: SA2016_3202.
* beta-D-Fructose 6-phosphate <=> alpha-D-Glucose 6-phosphate. alpha-D-Glucose 6-phosphate <=> beta-D-Fructose 6-phosphate (R02740, EC 5.3.1.9). Catalysed by glucose-6-phosphate isomerase: SA2016_1968.
* 2-Deoxy-D-ribose 5-phosphate <=> D-Glyceraldehyde 3-phosphate. 2-Deoxy-D-ribose 5-phosphate <=> D-Glyceraldehyde 3-phosphate + Acetaldehyde (R01066, EC 4.1.2.4). Catalysed by deoxyribose-phosphate aldolase: SA2016_1502.
* 2-Deoxy-D-ribose 5-phosphate <=> Deoxyribose. 2-Deoxy-D-ribose 5-phosphate + ADP <=> Deoxyribose + ATP (R02750, EC 2.7.1.15). Catalysed by ribokinase: SA2016_0453.
* 3-Oxoacyl-[acyl-carrier protein] <=> (3R)-3-Hydroxyacyl-[acyl-carrier protein]. (3R)-3-Hydroxyacyl-[acyl-carrier protein] + NADP+ <=> 3-Oxoacyl-[acyl-carrier protein] + NADPH + H+ (R02767, EC 1.1.1.100). Catalysed by 3-oxoacyl-[acyl-carrier protein] reductase: SA2016_0034, SA2016_1996, SA2016_2016, SA2016_2199, SA2016_2219, SA2016_2253, SA2016_2873, SA2016_3975, SA2016_3976.
* UDP-N-acetylmuramoyl-L-alanine <=> UDP-N-acetylmuramoyl-L-alanyl-D-glutamate. ATP + UDP-N-acetylmuramoyl-L-alanine + D-Glutamate <=> ADP + Orthophosphate + UDP-N-acetylmuramoyl-L-alanyl-D-glutamate (R02783, EC 6.3.2.9). Catalysed by UDP-N-acetylmuramoylalanine--D-glutamate ligase: SA2016_1811.
* UDP-N-acetylmuramoyl-L-alanyl-gamma-D-glutamyl-L-lysine <=> UDPMurNAc(oyl-L-Ala-D-gamma-Glu-L-Lys-D-Ala-D-Ala). ATP + UDP-N-acetylmuramoyl-L-alanyl-gamma-D-glutamyl-L-lysine + D-Alanyl-D-alanine <=> ADP + Orthophosphate + UDPMurNAc(oyl-L-Ala-D-gamma-Glu-L-Lys-D-Ala-D-Ala) (R04573, EC 6.3.2.10). Catalysed by UDP-N-acetylmuramoyl-tripeptide--D-alanyl-D-alanine ligase: SA2016_1809.
* UDPMurNAc(oyl-L-Ala-D-gamma-Glu-L-Lys-D-Ala-D-Ala) <=> MurAc(oyl-L-Ala-D-gamma-Glu-L-Lys-D-Ala-D-Ala)-diphospho-undecaprenol. UDPMurNAc(oyl-L-Ala-D-gamma-Glu-L-Lys-D-Ala-D-Ala) + di-trans,poly-cis-Undecaprenyl phosphate <=> UMP + MurAc(oyl-L-Ala-D-gamma-Glu-L-Lys-D-Ala-D-Ala)-diphospho-undecaprenol (R05629, EC 2.7.8.13). Catalysed by phospho-N-acetylmuramoyl-pentapeptide-transferase: SA2016_1810.
* MurAc(oyl-L-Ala-D-gamma-Glu-L-Lys-D-Ala-D-Ala)-diphospho-undecaprenol <=> Undecaprenyl-diphospho-N-acetylmuramoyl-(N-acetylglucosamine)-L-alanyl-gamma-D-glutamyl-L-lysyl-D-alanyl-D-alanine. MurAc(oyl-L-Ala-D-gamma-Glu-L-Lys-D-Ala-D-Ala)-diphospho-undecaprenol + UDP-N-acetyl-alpha-D-glucosamine <=> Undecaprenyl-diphospho-N-acetylmuramoyl-(N-acetylglucosamine)-L-alanyl-gamma-D-glutamyl-L-lysyl-D-alanyl-D-alanine + UDP (R05662, EC 2.4.1.227). Catalysed by UDP-N-acetylglucosamine--N-acetylmuramyl-(pentapeptide) pyrophosphoryl-undecaprenol N-acetylglucosamine transferase: SA2016_1813.
* Undecaprenyl-diphospho-N-acetylmuramoyl-(N-acetylglucosamine)-L-alanyl-gamma-D-glutamyl-L-lysyl-D-alanyl-D-alanine <=> Undecaprenyl-diphospho-N-acetylmuramoyl-(N-acetylglucosamine)-L-alanyl-gamma-D-glutamyl-L-lysyl-(L-alanyl)-D-alanyl-D-alanine. L-Alanyl-tRNA + Undecaprenyl-diphospho-N-acetylmuramoyl-(N-acetylglucosamine)-L-alanyl-gamma-D-glutamyl-L-lysyl-D-alanyl-D-alanine <=> tRNA(Ala) + Undecaprenyl-diphospho-N-acetylmuramoyl-(N-acetylglucosamine)-L-alanyl-gamma-D-glutamyl-L-lysyl-(L-alanyl)-D-alanyl-D-alanine (R08779, EC 2.3.2.10). Catalysed by serine/alanine adding enzyme: SA2016_1068.
* XTP <=> Xanthosine 5'-phosphate. XTP + H2O <=> Xanthosine 5'-phosphate + Diphosphate (R02720, EC 3.6.1.66). Catalysed by XTP/dITP diphosphohydrolase: SA2016_2502.
* Pantetheine <=> Pantetheine 4'-phosphate. ATP + Pantetheine <=> ADP + Pantetheine 4'-phosphate (R02971, EC 2.7.1.33). Catalysed by type I pantothenate kinase: SA2016_2950.
* 3-Mercaptolactate <=> Mercaptopyruvate. 3-Mercaptolactate + NAD+ <=> Mercaptopyruvate + NADH + H+ (R03104, EC 1.1.1.27). Catalysed by L-lactate dehydrogenase: SA2016_3228.
* UDP-N-acetylmuramoyl-L-alanine <=> UDP-N-acetylmuramate. ATP + UDP-N-acetylmuramate + L-Alanine <=> ADP + Orthophosphate + UDP-N-acetylmuramoyl-L-alanine (R03193, EC 6.3.2.8). Catalysed by UDP-N-acetylmuramate--alanine ligase: SA2016_1814.
* O-Acetyl-L-homoserine <=> L-Cystathionine. O-Acetyl-L-homoserine + L-Cysteine <=> L-Cystathionine + Acetate (R03217, EC 2.5.1.48). Catalysed by cystathionine gamma-synthase: SA2016_0770, SA2016_3102.
* 4-Trimethylammoniobutanal <=> 4-Trimethylammoniobutanoate. 4-Trimethylammoniobutanal + NAD+ + H2O <=> 4-Trimethylammoniobutanoate + NADH + H+ (R03283, EC 1.2.1.3). Catalysed by aldehyde dehydrogenase (NAD+): SA2016_3865.
* 3-Hydroxyphenylacetate <=> 3,4-Dihydroxyphenylacetate. 3-Hydroxyphenylacetate + Oxygen + NADH + H+ <=> 3,4-Dihydroxyphenylacetate + NAD+ + H2O (R03299, EC 1.14.14.9). Catalysed by 4-hydroxyphenylacetate 3-monooxygenase: SA2016_3710.
* 2-Carboxy-2,5-dihydro-5-oxofuran-2-acetate <=> 3-Carboxy-cis,cis-muconate (R03307, EC 5.5.1.2). Catalysed by 3-carboxy-cis,cis-muconate cycloisomerase: SA2016_3881.
* 3-Carboxy-cis,cis-muconate <=> 3,4-Dihydroxybenzoate. 3,4-Dihydroxybenzoate + Oxygen <=> 3-Carboxy-cis,cis-muconate (R01631, EC 1.13.11.3). Catalysed by protocatechuate 3,4-dioxygenase, alpha subunit: SA2016_3882; protocatechuate 3,4-dioxygenase, beta subunit: SA2016_3883.
* 2-Carboxy-2,5-dihydro-5-oxofuran-2-acetate <=> 2-Oxo-2,3-dihydrofuran-5-acetate. 2-Carboxy-2,5-dihydro-5-oxofuran-2-acetate <=> 2-Oxo-2,3-dihydrofuran-5-acetate + CO2 (R03470, EC 4.1.1.44). Catalysed by 4-carboxymuconolactone decarboxylase: SA2016_3879.
* Carbamate <=> Carbamoyl phosphate. ATP + Carbamate <=> ADP + Carbamoyl phosphate (R01395, EC 6.3.5.5). Catalysed by carbamoyl-phosphate synthase large subunit: SA2016_2142; carbamoyl-phosphate synthase small subunit: SA2016_2143.
* D-Allose 6-phosphate <=> D-Allulose 6-phosphate (R09030, EC 5.3.1.6). Catalysed by ribose 5-phosphate isomerase B: SA2016_2343, SA2016_3409, SA2016_3486, SA2016_3853.
* L-Selenocysteine <=> L-Alanine + Hydrogen selenide. L-Selenocysteine + Reduced acceptor <=> Hydrogen selenide + L-Alanine + Acceptor (R03599, EC 4.4.1.16). Catalysed by cysteine desulfurase / selenocysteine lyase: SA2016_1473.
* Hydrogen selenide <=> Selenophosphoric acid. ATP + Hydrogen selenide + H2O <=> AMP + Selenophosphoric acid + Orthophosphate (R03595, EC 2.7.9.3). Catalysed by selenide, water dikinase: SA2016_1524.
* Selenophosphoric acid <=> L-Selenocysteinyl-tRNA(Sec). L-Seryl-tRNA(Sec) + Selenophosphoric acid <=> L-Selenocysteinyl-tRNA(Sec) + Orthophosphate (R08219, EC 2.9.1.1). Catalysed by L-seryl-tRNA(Ser) seleniumtransferase: SA2016_1525.
* Aminoacetone <=> Methylglyoxal. Aminoacetone + H2O + Oxygen <=> Methylglyoxal + Ammonia + Hydrogen peroxide (R02529, EC 1.4.3.21). Catalysed by primary-amine oxidase: SA2016_2484, SA2016_3857.
* Phylloquinone <=> Phylloquinol. Phylloquinone + NADH + H+ <=> Phylloquinol + NAD+ (R03816, EC 1.6.5.2). Catalysed by NAD(P)H dehydrogenase (quinone): SA2016_3440.
* Glutaminyl-tRNA <=> L-Glutamyl-tRNA(Gln). Glutaminyl-tRNA + L-Glutamate + Orthophosphate + ADP <=> L-Glutamyl-tRNA(Gln) + L-Glutamine + ATP + H2O (R03905, EC 6.3.5.7). Catalysed by aspartyl-tRNA(Asn)/glutamyl-tRNA(Gln) amidotransferase subunit A: SA2016_1561, SA2016_3803; aspartyl-tRNA(Asn)/glutamyl-tRNA(Gln) amidotransferase subunit B: SA2016_1562; aspartyl-tRNA(Asn)/glutamyl-tRNA(Gln) amidotransferase subunit C: SA2016_1560.
* alpha-D-Galactosyl-(1->4)-beta-D-galactosyl-(1->4)-beta-D-glucosyl-(1<->1)-ceramide <=> Lactosylceramide. alpha-D-Galactosyl-(1->4)-beta-D-galactosyl-(1->4)-beta-D-glucosyl-(1<->1)-ceramide + H2O <=> D-Galactose + Lactosylceramide (R03618, EC 3.2.1.22). Catalysed by alpha-galactosidase: SA2016_3304.
* 2-Methylbut-2-enoyl-CoA <=> (S)-2-Methylbutanoyl-CoA. (S)-2-Methylbutanoyl-CoA + Acceptor <=> 2-Methylbut-2-enoyl-CoA + Reduced acceptor (R03172, EC 1.3.8.5, 1.3.8.7). Catalysed by acyl-CoA dehydrogenase: SA2016_2249; short-chain 2-methylacyl-CoA dehydrogenase: SA2016_1628.
* 2-Pyrone-4,6-dicarboxylate <=> (1E)-4-Oxobut-1-ene-1,2,4-tricarboxylate. 2-Pyrone-4,6-dicarboxylate + H2O <=> (1E)-4-Oxobut-1-ene-1,2,4-tricarboxylate (R04277, EC 3.1.1.57). Catalysed by 2-pyrone-4,6-dicarboxylate lactonase: SA2016_0445.
* (1E)-4-Oxobut-1-ene-1,2,4-tricarboxylate <=> (1E,3E)-4-Hydroxybuta-1,3-diene-1,2,4-tricarboxylate (R07839, EC 5.3.2.8). Catalysed by 4-oxalomesaconate tautomerase: SA2016_1318.
* O-1-Alk-1-enyl-2-acyl-sn-glycero-3-phosphoethanolamine <=> 1-Alkenyl-2-acylglycerol. O-1-Alk-1-enyl-2-acyl-sn-glycero-3-phosphoethanolamine + H2O <=> 1-Alkenyl-2-acylglycerol + Ethanolamine phosphate (R07381, EC 3.1.4.3). Catalysed by phospholipase C: SA2016_1037, SA2016_1100, SA2016_3198, SA2016_3583.
* 4-Carboxy-4-hydroxy-2-oxoadipate <=> (1E)-4-Oxobut-1-ene-1,2,4-tricarboxylate. 4-Carboxy-4-hydroxy-2-oxoadipate <=> (1E)-4-Oxobut-1-ene-1,2,4-tricarboxylate + H2O (R04478, EC 4.2.1.83). Catalysed by 4-oxalmesaconate hydratase: SA2016_0447.
* Phenylpropanoate <=> cis-3-(Carboxy-ethyl)-3,5-cyclo-hexadiene-1,2-diol. Phenylpropanoate + Oxygen + NADH + H+ <=> cis-3-(Carboxy-ethyl)-3,5-cyclo-hexadiene-1,2-diol + NAD+ (R06782, EC 1.14.12.19). Catalysed by 3-phenylpropionate/trans-cinnamate dioxygenase ferredoxin reductase component: SA2016_0460, SA2016_2653, SA2016_3863; 3-phenylpropionate/trans-cinnamate dioxygenase ferredoxin component: SA2016_3461.
* 5-Hydroxyindoleacetaldehyde <=> 5-Hydroxyindoleacetate. 5-Hydroxyindoleacetaldehyde + NAD+ + H2O <=> 5-Hydroxyindoleacetate + H+ + NADH (R04903, EC 1.2.1.3). Catalysed by aldehyde dehydrogenase (NAD+): SA2016_3865.
* L-Selenocysteine <=> L-Selenocystathionine. O-Phosphorylhomoserine + L-Selenocysteine <=> L-Selenocystathionine + Orthophosphate (R04944, EC 2.5.1.48). Catalysed by cystathionine gamma-synthase: SA2016_0770, SA2016_3102.
* Selenohomocysteine <=> L-Selenomethionine. Selenohomocysteine + 5-Methyltetrahydropteroyltri-L-glutamate <=> L-Selenomethionine + Tetrahydropteroyltri-L-glutamate (R09365, EC 2.1.1.14). Catalysed by 5-methyltetrahydropteroyltriglutamate--homocysteine methyltransferase: SA2016_2297, SA2016_3393.
* L-Selenomethionine <=> Selenomethionyl-tRNA(Met). ATP + L-Selenomethionine + tRNA(Met) <=> AMP + Diphosphate + Selenomethionyl-tRNA(Met) (R04773, EC 6.1.1.10). Catalysed by methionyl-tRNA synthetase: SA2016_2436.
* L-Selenocysteine <=> L-Selenocystathionine. O-Succinyl-L-homoserine + L-Selenocysteine <=> L-Selenocystathionine + Succinate (R04946, EC 2.5.1.48). Catalysed by cystathionine gamma-synthase: SA2016_0770, SA2016_3102.
* D-Urobilinogen <=> Bilirubin beta-diglucuronide. Bilirubin beta-diglucuronide + 2 H2O + 3 Reduced acceptor <=> D-Urobilinogen + 2 D-Glucuronate + 3 Acceptor (R04979, EC 3.2.1.31). Catalysed by beta-glucuronidase: SA2016_0424.
* trans-3-Chloroacrylic acid <=> trans-3-Chloroallyl aldehyde. trans-3-Chloroallyl aldehyde + H2O <=> trans-3-Chloroacrylic acid + 2 H+ (R05237, EC 1.2.1.3). Catalysed by aldehyde dehydrogenase (NAD+): SA2016_3865.
* trans-3-Chloroallyl aldehyde <=> trans-3-Chloro-2-propene-1-ol. trans-3-Chloro-2-propene-1-ol + NAD+ <=> trans-3-Chloroallyl aldehyde + NADH + H+ (R05233, EC 1.1.1.1). Catalysed by S-(hydroxymethyl)glutathione dehydrogenase / alcohol dehydrogenase: SA2016_2255; alcohol dehydrogenase, propanol-preferring: SA2016_0508, SA2016_3955.
* cis-3-Chloroacrylic acid <=> cis-3-Chloroallyl aldehyde. cis-3-Chloroallyl aldehyde + H2O <=> cis-3-Chloroacrylic acid + 2 H+ (R05238, EC 1.2.1.3). Catalysed by aldehyde dehydrogenase (NAD+): SA2016_3865.
* cis-3-Chloroallyl aldehyde <=> cis-3-Chloro-2-propene-1-ol. cis-3-Chloro-2-propene-1-ol + NAD+ <=> cis-3-Chloroallyl aldehyde + NADH + H+ (R05234, EC 1.1.1.1). Catalysed by S-(hydroxymethyl)glutathione dehydrogenase / alcohol dehydrogenase: SA2016_2255; alcohol dehydrogenase, propanol-preferring: SA2016_0508, SA2016_3955.
* Chloroacetic acid <=> Chloroacetaldehyde. Chloroacetaldehyde + NAD+ + H2O <=> Chloroacetic acid + NADH + H+ (R05286, EC 1.2.1.3). Catalysed by aldehyde dehydrogenase (NAD+): SA2016_3865.
* Chloroacetic acid <=> Glycolate. Chloroacetic acid + H2O <=> Glycolate + Hydrochloric acid (R05287, EC 3.8.1.2). Catalysed by 2-haloacid dehalogenase: SA2016_0449.
* 4-Chlorocatechol <=> 5-Chloro-2-hydroxymuconic semialdehyde. 4-Chlorocatechol + Oxygen <=> 5-Chloro-2-hydroxymuconic semialdehyde (R05406, EC 1.13.11.2). Catalysed by catechol 2,3-dioxygenase: SA2016_2393.
* L-Allothreonine <=> Glycine. L-Allothreonine <=> Glycine + Acetaldehyde (R06171, EC 4.1.2.48). Catalysed by threonine aldolase: SA2016_1893, SA2016_1894.
* (R,R)-Tartaric acid <=> 2-Hydroxy-3-oxosuccinate. (R,R)-Tartaric acid + NAD+ <=> 2-Hydroxy-3-oxosuccinate + NADH + H+ (R06180, EC 1.1.1.93). Catalysed by tartrate dehydrogenase/decarboxylase / D-malate dehydrogenase: SA2016_2825.
* (R)-Lipoate <=> Lipoyl-AMP. ATP + (R)-Lipoate <=> Diphosphate + Lipoyl-AMP (R07770, EC 6.3.1.20). Catalysed by lipoate---protein ligase: SA2016_2003.
* 2-Fluorobenzoate <=> 2-Fluorocyclohexadiene-cis,cis-1,2-diol-1-carboxylate. 2-Fluorobenzoate + NADH + H+ + Oxygen <=> 2-Fluorocyclohexadiene-cis,cis-1,2-diol-1-carboxylate + NAD+ (R08100, EC 1.14.12.10). Catalysed by benzoate/toluate 1,2-dioxygenase subunit alpha: SA2016_0096; benzoate/toluate 1,2-dioxygenase subunit beta: SA2016_0097; benzoate/toluate 1,2-dioxygenase reductase component: SA2016_0098.
* 3-Fluorobenzoate <=> 5-Fluorocyclohexadiene-cis,cis-1,2-diol-1-carboxylate. 3-Fluorobenzoate + NADH + H+ + Oxygen <=> 5-Fluorocyclohexadiene-cis,cis-1,2-diol-1-carboxylate + NAD+ (R08109, EC 1.14.12.10). Catalysed by benzoate/toluate 1,2-dioxygenase subunit alpha: SA2016_0096; benzoate/toluate 1,2-dioxygenase subunit beta: SA2016_0097; benzoate/toluate 1,2-dioxygenase reductase component: SA2016_0098.
* 5-Fluorocyclohexadiene-cis,cis-1,2-diol-1-carboxylate <=> 4-Fluorocatechol. 5-Fluorocyclohexadiene-cis,cis-1,2-diol-1-carboxylate + NAD+ <=> 4-Fluorocatechol + NADH + CO2 + H+ (R08112, EC 1.3.1.25). Catalysed by dihydroxycyclohexadiene carboxylate dehydrogenase: SA2016_0099.
* 4-Fluorocatechol <=> 3-Fluoro-cis,cis-muconate. 4-Fluorocatechol + Oxygen <=> 3-Fluoro-cis,cis-muconate (R08115, EC 1.13.11.1). Catalysed by catechol 1,2-dioxygenase: SA2016_0095.
* 4-Fluorobenzoate <=> 4-Fluorocyclohexadiene-cis,cis-1,2-diol-1-carboxylate. 4-Fluorobenzoate + NADH + H+ + Oxygen <=> 4-Fluorocyclohexadiene-cis,cis-1,2-diol-1-carboxylate + NAD+ (R08110, EC 1.14.12.10). Catalysed by benzoate/toluate 1,2-dioxygenase subunit alpha: SA2016_0096; benzoate/toluate 1,2-dioxygenase subunit beta: SA2016_0097; benzoate/toluate 1,2-dioxygenase reductase component: SA2016_0098.
* 4-Fluorocyclohexadiene-cis,cis-1,2-diol-1-carboxylate <=> 4-Fluorocatechol. 4-Fluorocyclohexadiene-cis,cis-1,2-diol-1-carboxylate + NAD+ <=> 4-Fluorocatechol + NADH + CO2 + H+ (R08113, EC 1.3.1.25). Catalysed by dihydroxycyclohexadiene carboxylate dehydrogenase: SA2016_0099.
* 1D-chiro-Inositol <=> 1-Keto-D-chiro-inositol. 1D-chiro-Inositol + NAD+ <=> 1-Keto-D-chiro-inositol + NADH + H+ (R09951, EC 1.1.1.369). Catalysed by myo-inositol 2-dehydrogenase / D-chiro-inositol 1-dehydrogenase: SA2016_1145, SA2016_1158.
* Linamarin <=> Acetone cyanohydrin. Linamarin + H2O <=> Acetone cyanohydrin + beta-D-Glucose (R10040, EC 3.2.1.21). Catalysed by beta-glucosidase: SA2016_3024.
* Propan-2-ol <=> Acetone. Propan-2-ol + NAD+ <=> Acetone + NADH + H+ (R10703, EC 1.1.1.-). Catalysed by alcohol dehydrogenase: SA2016_3266.
* (S)-2-Aminobutanoate <=> 2-Oxobutanoate. (S)-2-Aminobutanoate + 2-Oxoglutarate <=> 2-Oxobutanoate + L-Glutamate (R10991, EC 2.6.1.42). Catalysed by branched-chain amino acid aminotransferase: SA2016_2431, SA2016_3821.
* (R)-Lipoate <=> Enzyme N6-(lipoyl)lysine. ATP + (R)-Lipoate + [Lipoyl-carrier protein]-L-lysine <=> Protein N6-(lipoyl)lysine + AMP + Diphosphate (R11143, EC 6.3.1.20). Catalysed by lipoate---protein ligase: SA2016_2003.
* Isomaltose <=> D-Glucose. Isomaltose + H2O <=> alpha-D-Glucose + D-Glucose (R01718, EC 3.2.1.10). Catalysed by oligo-1,6-glucosidase: SA2016_1228.
* (R)-Lipoate <=> Lipoylprotein. ATP + (R)-Lipoate + Glycine cleavage system H <=> Lipoylprotein + AMP + Diphosphate (R12433, EC 6.3.1.20). Catalysed by lipoate---protein ligase: SA2016_2003.
* Dihydrolipoate <=> Dihydrolipoyl-AMP. ATP + Dihydrolipoate <=> Dihydrolipoyl-AMP + Diphosphate (R12434). Catalysed by lipoate---protein ligase: SA2016_2003.
* Daidzin <=> Daidzein. Daidzin + H2O <=> Daidzein + beta-D-Glucose (R13051, EC 3.2.1.21). Catalysed by beta-glucosidase: SA2016_3024.
* Acyl-[acyl-carrier protein] + Malonyl-[acyl-carrier protein] <=> 3-Oxoacyl-[acyl-carrier protein] + CO2 + Acyl-carrier protein (R02768, EC 2.3.1.179). Catalysed by 3-oxoacyl-[acyl-carrier-protein] synthase II: SA2016_2377, SA2016_3708.

[Other genes on the map]
* SA2016_3872: Cytochrome B6 [K00412]
* SA2016_2921: Plasma-membrane proton-efflux P-type ATPase [K01535; EC 7.1.2.1]
* SA2016_2536: ATP synthase subunit A [K02108]
* SA2016_2534: ATP synthase subunit b [K02109]
* SA2016_2535: ATP synthase subunit c [K02110]
* SA2016_2532: ATP synthase F0F1 subunit alpha [K02111; EC 7.1.2.2, 7.2.2.1]
* SA2016_2530: ATP synthase subunit beta [K02112; EC 7.1.2.2, 7.2.2.1]
* SA2016_2533: ATP synthase subunit delta [K02113]
* SA2016_2529: ATP synthase epsilon chain [K02114]
* SA2016_2531: ATP synthase F0F1 subunit gamma [K02115]
* SA2016_2081: cytochrome C oxidase subunit I [K02274; EC 7.1.1.9]
* SA2016_2082: Cytochrome c oxidase, subunit II [K02275; EC 7.1.1.9]
* SA2016_2075: cytochrome B561 [K02276; EC 7.1.1.9]
* SA2016_0321: Glucosamine-6-phosphate deaminase [K02564; EC 3.5.99.6]
* SA2016_0886: hypothetical protein [K02564; EC 3.5.99.6]
* SA2016_0977: Glucosamine-6-phosphate deaminase [K02564; EC 3.5.99.6]
* SA2016_1203: glucosamine-6-phosphate deaminase [K02564; EC 3.5.99.6]
* SA2016_2515: glucosamine-6-phosphate deaminase [K02564; EC 3.5.99.6]
* SA2016_1806: Penicillin-binding Protein dimerization domain protein [K03587; EC 3.4.16.4]
* SA2016_1400: NADH dehydrogenase [K03885; EC 1.6.5.9]
* SA2016_3398: NADH dehydrogenase [K03885; EC 1.6.5.9]
* SA2016_2076: cystathionine beta-lyase [K03889; EC 7.1.1.8]
* SA2016_2077: ubiquinol-cytochrome C reductase [K03890; EC 7.1.1.8]
* SA2016_2078: hypothetical protein [K03891; EC 7.1.1.8]
* SA2016_0203: peptidoglycan glycosyltransferase [K05364]
* SA2016_0267: D-alanyl-D-alanine carboxypeptidase [K07259; EC 3.4.16.4, 3.4.21.-]
* SA2016_2596: D-alanyl-D-alanine carboxypeptidase [K07260; EC 3.4.17.14]
* SA2016_2620: hypothetical protein [K14340; EC 2.4.1.-]
* SA2016_1316: glycine cleavage system protein T [K15066; EC 2.1.1.341]
* SA2016_1317: Aminomethyltransferase [K15066; EC 2.1.1.341]
* SA2016_1323: glycine cleavage system protein T [K15066; EC 2.1.1.341]
* SA2016_1036: hypothetical protein [K21302; EC 3.1.3.64]
* SA2016_1101: phosphoesterase [K21302; EC 3.1.3.64]
* SA2016_3952: theronine dehydrogenase [K22969; EC 1.1.1.47]
* SA2016_2080: Cytochrome c oxidase polypeptide 4 [K27109; EC 7.1.1.9]

[Modules complete in this genome]
* Valine/isoleucine biosynthesis, pyruvate => valine / 2-oxobutanoate => isoleucine (M00019)
* Serine biosynthesis, glycerate-3P => serine (M00020)
* Cysteine biosynthesis, serine => cysteine (M00021)
* GABA (gamma-Aminobutyrate) shunt (M00027)
* C10-C20 isoprenoid biosynthesis, bacteria (M00364)
* C10-C20 isoprenoid biosynthesis, archaea (M00365)
* Histidine biosynthesis, PRPP => histidine (M00026)
* Ornithine biosynthesis, glutamate => ornithine (M00028)
* De novo purine biosynthesis, PRPP + glutamine => IMP (M00048)
* Adenine ribonucleotide biosynthesis, IMP => ADP,ATP (M00049)
* Guanine ribonucleotide biosynthesis, IMP => GDP,GTP (M00050)
* Pyrimidine ribonucleotide biosynthesis, UMP => UDP/UTP,CDP/CTP (M00052)
* Deoxyribonucleotide biosynthesis, ADP/GDP/CDP/UDP => dATP/dGTP/dCTP/dUTP (M00053)
* beta-Oxidation, acyl-CoA synthesis (M00086)
* Glucuronate degradation, glucuronate => pyruvate + glyceraldehyde-3P (M00061)
* C1-unit interconversion, prokaryotes (M00140)
* Formaldehyde assimilation, ribulose monophosphate pathway (M00345)
* Histidine degradation, histidine => N-formiminoglutamate => glutamate (M00045)
* Succinate dehydrogenase, prokaryotes (M00149)
* Citrate cycle, first carbon oxidation, oxaloacetate => 2-oxoglutarate (M00010)
* Citrate cycle, second carbon oxidation, 2-oxoglutarate => oxaloacetate (M00011)
* Glyoxylate cycle (M00012)
* Glycolysis, core module involving three-carbon compounds (M00002)
* Gluconeogenesis, oxaloacetate => fructose-6P (M00003)
* Pentose phosphate pathway (Pentose phosphate cycle) (M00004)
* PRPP biosynthesis, ribose-5P => PRPP (M00005)
* Pentose phosphate pathway, oxidative phase, glucose-6P => ribulose-5P (M00006)
* Glycolysis (Embden-Meyerhof pathway), glucose => pyruvate (M00001)
* NAD biosynthesis, aspartate => quinolinate => NAD (M00115)
* Pantothenate biosynthesis, valine/L-aspartate => pantothenate (M00119)
* Pentose phosphate pathway, non-oxidative phase, fructose-6P => ribose-5P (M00007)
* Citrate cycle (TCA cycle, Krebs cycle) (M00009)
* Proline biosynthesis, glutamate => proline (M00015)
* Lysine biosynthesis, succinyl-DAP pathway, aspartate => lysine (M00016)
* Threonine biosynthesis, aspartate => homoserine => threonine (M00018)
* Coenzyme A biosynthesis, pantothenate => CoA (M00120)
* C5 isoprenoid biosynthesis, non-mevalonate pathway (M00096)
* Cytochrome bc1 complex respiratory unit (M00151)
* Cytochrome c oxidase, prokaryotes (M00155)
* UDP-Glc biosynthesis, Glc => UDP-Glc (M00549)
* Betaine biosynthesis, choline => betaine (M00555)
* Glycine cleavage system (M00621)
* Galactose degradation, Leloir pathway, galactose => alpha-D-glucose-1P (M00632)
* UDP-Gal biosynthesis, Gal => UDP-Gal (M00554)
* Dissimilatory nitrate reduction, nitrate => ammonia (M00530)
* Benzoate degradation, benzoate => catechol / methylbenzoate => methylcatechol (M00551)
* Isoleucine biosynthesis, threonine => 2-oxobutanoate => isoleucine (M00570)
* F-type ATPase, prokaryotes and chloroplasts (M00157)
* Phosphate acetyltransferase-acetate kinase pathway, acetyl-CoA => acetate (M00579)
* Leucine biosynthesis, 2-oxoisovalerate => 2-oxoisocaproate (M00432)
* CAM (Crassulacean acid metabolism), dark (M00168)
* Pyruvate oxidation, pyruvate => acetyl-CoA (M00307)
* Arginine biosynthesis, ornithine => arginine (M00844)
* Siroheme biosynthesis, glutamyl-tRNA => siroheme (M00846)
* Glycogen degradation, glycogen => glucose-6P (M00855)
* dTDP-L-Rha biosynthesis, Glc-1P => dTDP-L-Rha (M00793)
* Lipoic acid biosynthesis, plants and bacteria, octanoyl-ACP => dihydrolipoyl-E2/H (M00881)
* Pyrimidine deoxyribonucleotide biosynthesis, UDP => dTTP (M00938)
* Betaine degradation, bacteria, betaine => pyruvate (M00975)
* Proline degradation, proline => glutamate (M00970)
* UDP-GlcNAc biosynthesis, prokaryotes, Fru-6P => UDP-GlcNAc (M00909)
* Pyridoxal phosphate biosynthesis, R5P + glyceraldehyde-3P + glutamine => pyridoxal-P (M00916)
* UDP-MurNAc biosynthesis, Fru-6P => UDP-MurNAc (M00995)
* GDP-L-Fuc biosynthesis, GDP-Man => GDP-L-Fuc (M01016)
* UDP-Galf biosynthesis, UDP-Glc => UDP-Galf (M01004)
* Methylcitrate cycle (M00982)
* GDP-Man biosynthesis, Fru-6P => GDP-Man (M01000)

[Related pathways]
* Glycolysis / Gluconeogenesis; Citrate cycle (TCA cycle); Pentose phosphate pathway; Pentose and glucuronate interconversions; Fructose and mannose metabolism; Galactose metabolism; Ascorbate and aldarate metabolism; Fatty acid biosynthesis; Fatty acid degradation; Ubiquinone and other terpenoid-quinone biosynthesis; Oxidative phosphorylation; Arginine biosynthesis; Purine metabolism; Pyrimidine metabolism; Alanine, aspartate and glutamate metabolism; Glycine, serine and threonine metabolism; Monobactam biosynthesis; Cysteine and methionine metabolism; Valine, leucine and isoleucine degradation; Valine, leucine and isoleucine biosynthesis; Lysine biosynthesis; Lysine degradation; Arginine and proline metabolism; Carbapenem biosynthesis; Histidine metabolism; Tyrosine metabolism; Phenylalanine metabolism; Chlorocyclohexane and chlorobenzene degradation; Benzoate degradation; Fluorobenzoate degradation; Tryptophan metabolism; Phenylalanine, tyrosine and tryptophan biosynthesis; Novobiocin biosynthesis; beta-Alanine metabolism; Taurine and hypotaurine metabolism; Selenocompound metabolism; Cyanoamino acid metabolism; D-Amino acid metabolism; Glutathione metabolism; Starch and sucrose metabolism; Other glycan degradation; Other types of O-glycan biosynthesis; Mannose type O-glycan biosynthesis; Amino sugar and nucleotide sugar metabolism; Streptomycin biosynthesis; Polyketide sugar unit biosynthesis; Acarbose and validamycin biosynthesis; Lipopolysaccharide biosynthesis; O-Antigen nucleotide sugar biosynthesis; Exopolysaccharide biosynthesis; Peptidoglycan biosynthesis; Teichoic acid biosynthesis; Glycerolipid metabolism; Inositol phosphate metabolism; Glycerophospholipid metabolism; Ether lipid metabolism; alpha-Linolenic acid metabolism; Sphingolipid metabolism; Pyruvate metabolism; Xylene degradation; Toluene degradation; Chloroalkane and chloroalkene degradation; Naphthalene degradation; Aminobenzoate degradation; Glyoxylate and dicarboxylate metabolism; Propanoate metabolism; Styrene degradation; Butanoate metabolism; C5-Branched dibasic acid metabolism; One carbon pool by folate; Methane metabolism; Carbon fixation by Calvin cycle; Other carbon fixation pathways; Thiamine metabolism; Riboflavin metabolism; Vitamin B6 metabolism; Nicotinate and nicotinamide metabolism; Pantothenate and CoA biosynthesis; Biotin metabolism; Lipoic acid metabolism; Folate biosynthesis; Atrazine degradation; Porphyrin metabolism; Terpenoid backbone biosynthesis; Carotenoid biosynthesis; Pinene, camphor and geraniol degradation; Nitrogen metabolism; Sulfur metabolism; Degradation of flavonoids; Biosynthesis of various plant secondary metabolites; Biosynthesis of unsaturated fatty acids
